A KEGG organism pathway
Organism: Vibrio sp. dhg (Prokaryotes > Bacteria > other Gammaproteobacteria > Vibrio)
Genes are placed on KEGG's reference pathway by orthology. The organism may not use every step.
Only part of this genome's gene assignments is listed here.

Reactions
3-Oxo-OPC8-CoA => OPC6-CoA. OPC6-CoA + Acetyl-CoA <=> CoA + 3-Oxo-OPC8-CoA (R07891, EC 2.3.1.16). Catalysed by acetyl-CoA acyltransferase: fadI (DBX26_10280), fadA (DBX26_15545).
3-Oxo-OPC6-CoA => OPC4-CoA. OPC4-CoA + Acetyl-CoA <=> CoA + 3-Oxo-OPC6-CoA (R07895, EC 2.3.1.16). Catalysed by acetyl-CoA acyltransferase: fadI, fadA.
3-Oxo-OPC4-CoA => (+)-7-Isojasmonic acid CoA. (+)-7-Isojasmonic acid CoA + Acetyl-CoA <=> CoA + 3-Oxo-OPC4-CoA (R07899, EC 2.3.1.16). Catalysed by acetyl-CoA acyltransferase: fadI, fadA.

The pathway described above: alpha-Linolenic acid metabolism - Vibrio sp. dhg
KEGG pathway vid00592
Class: Metabolism > Lipid metabolism
